allWorkspace (diCenzo-GC/Tn-Core): Pyrimidine metabolism
Organism: an organism or community that the file does not name
23 reactions and 17 genes.
The model file names no subsystems; reactions are grouped by the subsystem or pathway that their identifiers have in BiGG, VMH, KEGG or MetaCyc, so a group may be only a fragment of its pathway.

- ATP + UDP <-> ADP + UTP in the cytosol. ATP:nucleoside-diphosphate phosphatransferase (EC 2.7.4.6), encoded by smc00595. PROTEIN_ASSOCIATION:ndk;KEGG_RID:R00156;PROTEIN_CLASS:2.7.4.6
- ATP + NH3 + UTP <-> 2 H+ + ADP + Phosphate + CTP in the cytosol. UTP:ammonia ligase(ADP-forming) (EC 6.3.4.2), encoded by smc01025. PROTEIN_ASSOCIATION:pyrG;KEGG_RID:R00571;PROTEIN_CLASS:6.3.4.2
- ATP + CDP <-> ADP + CTP in the cytosol. ATP:nucleoside-diphosphate phosphatransferase (EC 2.7.4.6), encoded by smc00595. PROTEIN_ASSOCIATION:ndk;KEGG_RID:R00570;PROTEIN_CLASS:2.7.4.6
- H+ + H2O + CTP -> NH3 + UTP in the cytosol. CTP aminohydrolase (EC 3.5.4.13), encoded by smc02218. PROTEIN_ASSOCIATION:smc02218;KEGG_RID:R00568;PROTEIN_CLASS:3.5.4.13
- ATP + H2O + L-Glutamine + UTP -> 2 H+ + ADP + Phosphate + L-Glutamate + CTP in the cytosol. UTP:ammonia ligase(ADP-forming) (EC 6.3.4.2), encoded by smc01025. PROTEIN_ASSOCIATION:pyrG;KEGG_RID:R00573;PROTEIN_CLASS:6.3.4.2
- O2 + S-Dihydroorotate -> H2O2 + Orotate in the cytosol. (S)-Dihydroorotate:oxygen oxidoreductase (EC 1.3.3.1, 1.3.98.1), encoded by smc02245. PROTEIN_ASSOCIATION:pyrD;KEGG_RID:R01867;PROTEIN_CLASS:1.3.99.11
- PRPP + Orotate -> PPi + Orotidylic acid in the cytosol. Orotidine-5'-phosphate:pyrophosphate phosphoribosyltransferase (EC 2.4.2.10), encoded by smc02165. PROTEIN_ASSOCIATION:pyrE;KEGG_RID:R01870;PROTEIN_CLASS:2.4.2.10
- H+ + Orotidylic acid -> CO2 + UMP in the cytosol. Orotidine-5'-phosphate carboxy-lyase (EC 4.1.1.23), encoded by smc00412. PROTEIN_ASSOCIATION:pyrF;KEGG_RID:R00965;PROTEIN_CLASS:4.1.1.23
- ATP + UMP <-> ADP + UDP in the cytosol. ATP:nucleoside-phosphate phosphotransferase (EC 2.7.4.14, 2.7.4.22, 2.7.4.4), encoded by smc02099. PROTEIN_ASSOCIATION:pyrH;KEGG_RID:R00158;PROTEIN_CLASS:2.7.4.14
- ATP + CMP <-> ADP + CDP in the cytosol. ATP:CMP phosphotransferase (EC 2.7.4.14, 2.7.4.25), encoded by smc00334. PROTEIN_ASSOCIATION:cmk;KEGG_RID:R00512;PROTEIN_CLASS:2.7.4.14
- trdrd + CDP -> H2O + trdox + dCDP in the cytosol. Ribonucleotide reductase: CDP (EC 1.17.4.1), encoded by smc01237. PROTEIN_ASSOCIATION:nrdJ;PROTEIN_CLASS:1.17.4.1
- ATP + dCDP <-> ADP + dCTP in the cytosol. ATP:nucleoside-diphosphate phosphatransferase (EC 2.7.4.6), encoded by smc00595. PROTEIN_ASSOCIATION:ndk;KEGG_RID:R02326;PROTEIN_CLASS:2.7.4.6
- H+ + H2O + dCTP <-> NH3 + dUTP in the cytosol. dCTP aminohydrolase (EC 3.5.4.13), encoded by smc02218. PROTEIN_ASSOCIATION:smc02218;KEGG_RID:R02325;PROTEIN_CLASS:3.5.4.13
- ATP + dUDP <-> ADP + dUTP in the cytosol. ATP:nucleoside-diphosphate phosphatransferase (EC 2.7.4.6), encoded by smc00595. PROTEIN_ASSOCIATION:ndk;KEGG_RID:R02331;PROTEIN_CLASS:2.7.4.6
- H+ + trdox + NADPH <-> trdrd + NADP in the cytosol. TRDR (EC 1.6.4.5, 1.8.1.9), encoded by smc01224. PROTEIN_ASSOCIATION:(trxB or sma1890 or smc01159);KEGG_RID:R02016;PROTEIN_CLASS:1.8.1.9
- trdrd + UDP -> H2O + trdox + dUDP in the cytosol. Ribonucleotide reductase: UDP (EC 1.17.4.1), encoded by smc01237. PROTEIN_ASSOCIATION:nrdJ;PROTEIN_CLASS:1.17.4.1
- ATP + dUMP <-> ADP + dUDP in the cytosol. ATP:dTMP phosphotransferase (EC 2.7.4.4, 2.7.4.9), encoded by smc02099. PROTEIN_ASSOCIATION:pyrH;KEGG_RID:R02098;PROTEIN_CLASS:2.7.4.9
- dUMP + 5-10-Methylenetetrahydrofolate -> dTMP + Dihydrofolate in the cytosol. 5,10-Methylenetetrahydrofolate:dUMP C-methyltransferase (EC 2.1.1.45), encoded by smc01444. PROTEIN_ASSOCIATION:thyA;KEGG_RID:R02101;PROTEIN_CLASS:2.1.1.45
- ATP + dTMP <-> ADP + dTDP in the cytosol. ATP:dTMP phosphotransferase (EC 2.7.4.12, 2.7.4.13, 2.7.4.9), encoded by smc01189. PROTEIN_ASSOCIATION:tmk;KEGG_RID:R02094;PROTEIN_CLASS:2.7.4.9
- ATP + dTDP <-> ADP + TTP in the cytosol. ATP:nucleoside-diphosphate phosphatransferase (EC 2.7.4.6), encoded by smc00595. PROTEIN_ASSOCIATION:ndk;KEGG_RID:R02093;PROTEIN_CLASS:2.7.4.6
- H2O + S-Dihydroorotate <-> H+ + N-Carbamoyl-L-aspartate in the cytosol. (S)-Dihydroorotate amidohydrolase (EC 3.5.2.3), encoded by smc01361 or smc02166. PROTEIN_ASSOCIATION:(smc01361 or pyrC);KEGG_RID:R01993;PROTEIN_CLASS:3.5.2.3
- 2 ATP + H2O + H2CO3 + L-Glutamine -> H+ + 2 ADP + Phosphate + L-Glutamate + Carbamoylphosphate in the cytosol. Carbon-dioxide:L-glutamine amido-ligase (ADP-forming, (EC 6.3.5.5), encoded by smc01569 and (smc01215). PROTEIN_ASSOCIATION:(carA and (smb21227 or carB));KEGG_RID:R00575;PROTEIN_CLASS:6.3.5.5
- L-Aspartate + Carbamoylphosphate -> 2 H+ + Phosphate + N-Carbamoyl-L-aspartate in the cytosol. Carbamoyl-phosphate:L-aspartate carbamoyltransferase (EC 2.1.3.2), encoded by smc01360. PROTEIN_ASSOCIATION:pyrB;KEGG_RID:R01397;PROTEIN_CLASS:2.1.3.2